Cardiolipin Biosynthesis CL(i-13:0/14:0/18:2(9Z,11Z)/i-22:0) (SMP0231388, PW233131)

Organism: Homo sapiens
Category: Metabolite Pathway / Metabolic

Reactions among these elements
1. Dihydroxyacetone phosphate + NADH => Glycerol 3-phosphate + NAD; catalysed by Glycerol-3-phosphate dehydrogenase [NAD(+)], cytoplasmic (GPD1)
2. Isotridecanoyl-CoA + Glycerol 3-phosphate => Coenzyme A + LysoPA(i-13:0/0:0); catalysed by Glycerol-3-phosphate acyltransferase (GPAM)

Proteins
Glycerol-3-phosphate dehydrogenase [NAD(+)], cytoplasmic (GPD1, P21695); 1-Acyl-sn-glycerol-3-phosphate acyltransferase epsilon (AGPAT5, Q9NUQ2); Phosphatidate cytidylyltransferase 2 (CDS2, O95674); CDP-diacylglycerol--glycerol-3-phosphate 3-phosphatidyltransferase, mitochondrial (PGS1, Q32NB8); Phosphatidylglycerophosphatase and protein-tyrosine phosphatase 1 (PTPMT1, Q8WUK0); Cardiolipin synthase (CRLS1, Q9UJA2); Glycerol-3-phosphate acyltransferase

Genes in the diagram
GPAM

Metabolites
CDP-DG(18:2(9Z,11Z)/i-22:0); Coenzyme A; Cytidine monophosphate; Cytidine triphosphate; Dihydroxyacetone phosphate; Glycerol 3-phosphate; Hydrogen Ion; Isotridecanoyl-CoA; LysoPA(i-13:0/0:0); NAD; NADH; PG(16:0/16:0); Phosphate; Pyrophosphate; Tetradecanoyl-CoA ; Water

Summary
Cardiolipin (CL) is an important component of the inner mitochondrial membrane where it constitutes about 20% of the total lipid composition. It is essential for the optimal function of numerous enzymes that are involved in mitochondrial energy metabolism (Wikipedia). Cardiolipin biosynthesis occurs mainly in the mitochondria, but there also exists an alternative synthesis route for CDP-diacylglycerol that takes place in the endoplasmic reticulum. This second route may supplement this pathway. All membrane-localized enzymes are coloured dark green in the image. First, dihydroxyacetone phosphate (or glycerone phosphate) from glycolysis is used by the cytosolic enzyme glycerol-3-phosphate dehydrogenase [NAD(+)] to synthesize sn-glycerol 3-phosphate. Second, the mitochondrial outer membrane enzyme glycerol-3-phosphate acyltransferase esterifies an acyl-group to the sn-1 position of sn-glycerol 3-phosphate to form 1-acyl-sn-glycerol 3-phosphate (lysophosphatidic acid or LPA). Third, the enzyme 1-acyl-sn-glycerol-3-phosphate acyltransferase converts LPA into phosphatidic acid (PA or 1,2-diacyl-sn-glycerol 3-phosphate) by esterifying an acyl-group to the sn-2 position of the glycerol backbone. PA is then transferred to the inner mitochondrial membrane to continue cardiolipin synthesis. Fourth, magnesium-dependent phosphatidate cytidylyltransferase catalyzes the conversion of PA into CDP-diacylglycerol. Fifth, CDP-diacylglycerol--glycerol-3-phosphate 3-phosphatidyltransferase synthesizes phosphatidylglycerophosphate (PGP). Sixth, phosphatidylglycerophosphatase and protein-tyrosine phosphatase dephosphorylates PGP to form phosphatidylglycerol (PG). Last, cardiolipin synthase catalyzes the synthesis of cardiolipin by transferring a phosphatidyl group from a second CDP-diacylglycerol to PG. It requires a divalent metal cation cofactor.

References
PMID 16678169, PMID 21173190, PMID 22409430, PMID 18238778, PMID 24549054, PMID 7772607, PMID 14702039, PMID 17974005